Cardiolipin Biosynthesis CL(20:3(11Z,14Z,17Z)/20:5(5Z,8Z,11Z,14Z,17Z)/20:5(5Z,8Z,11Z,14Z,17Z)/18:0) (SMP0251835)

Organism: Homo sapiens
Category: Metabolite Pathway / Metabolic

Summary
Cardiolipin (CL) is an important component of the inner mitochondrial membrane where it constitutes about 20% of the total lipid composition. It is essential for the optimal function of numerous enzymes that are involved in mitochondrial energy metabolism (Wikipedia). Cardiolipin biosynthesis occurs mainly in the mitochondria, but there also exists an alternative synthesis route for CDP-diacylglycerol that takes place in the endoplasmic reticulum. This second route may supplement this pathway. All membrane-localized enzymes are coloured dark green in the image. First, dihydroxyacetone phosphate (or glycerone phosphate) from glycolysis is used by the cytosolic enzyme glycerol-3-phosphate dehydrogenase [NAD(+)] to synthesize sn-glycerol 3-phosphate. Second, the mitochondrial outer membrane enzyme glycerol-3-phosphate acyltransferase esterifies an acyl-group to the sn-1 position of sn-glycerol 3-phosphate to form 1-acyl-sn-glycerol 3-phosphate (lysophosphatidic acid or LPA). Third, the enzyme 1-acyl-sn-glycerol-3-phosphate acyltransferase converts LPA into phosphatidic acid (PA or 1,2-diacyl-sn-glycerol 3-phosphate) by esterifying an acyl-group to the sn-2 position of the glycerol backbone. PA is then transferred to the inner mitochondrial membrane to continue cardiolipin synthesis. Fourth, magnesium-dependent phosphatidate cytidylyltransferase catalyzes the conversion of PA into CDP-diacylglycerol. Fifth, CDP-diacylglycerol--glycerol-3-phosphate 3-phosphatidyltransferase synthesizes phosphatidylglycerophosphate (PGP). Sixth, phosphatidylglycerophosphatase and protein-tyrosine phosphatase dephosphorylates PGP to form phosphatidylglycerol (PG). Last, cardiolipin synthase catalyzes the synthesis of cardiolipin by transferring a phosphatidyl group from a second CDP-diacylglycerol to PG. It requires a divalent metal cation cofactor.

Proteins
Glycerol-3-phosphate dehydrogenase [NAD(+)], cytoplasmic (GPD1, P21695); 1-Acyl-sn-glycerol-3-phosphate acyltransferase epsilon (AGPAT5, Q9NUQ2); Phosphatidate cytidylyltransferase 2 (CDS2, O95674); CDP-diacylglycerol--glycerol-3-phosphate 3-phosphatidyltransferase, mitochondrial (PGS1, Q32NB8); Phosphatidylglycerophosphatase and protein-tyrosine phosphatase 1 (PTPMT1, Q8WUK0); Cardiolipin synthase (CRLS1, Q9UJA2); Glycerol-3-phosphate acyltransferase

Genes in the diagram
GPAM

Metabolites
Coenzyme A; Cytidine monophosphate; Cytidine triphosphate; Dihydroxyacetone phosphate; Eicosapentaenoyl-CoA; Eicosatrienoyl-CoA; Glycerol 3-phosphate; Hydrogen Ion; NAD; NADH; PG(16:0/16:0); Phosphate; Pyrophosphate; Water

Reactions among these elements
1. Dihydroxyacetone phosphate + NADH => Glycerol 3-phosphate + NAD; catalyst: Glycerol-3-phosphate dehydrogenase [NAD(+)], cytoplasmic (GPD1)

References
PMID 16678169, PMID 21173190, PMID 22409430, PMID 18238778, PMID 24549054, PMID 7772607, PMID 14702039, PMID 17974005